Biotin metabolism in Yersinia pseudotuberculosis serotype I (strain IP32953)
Subsystem of Path2Models BMID000000141661, a genome-scale metabolic model of Yersinia pseudotuberculosis serotype I (strain IP32953). It holds 16 reactions and 17 genes.
The model assigns no subsystems; reactions are grouped by the KEGG pathway of their KEGG reaction, so a group may be only a fragment of its pathway. Arrows are two-way because the pipeline did not curate directions.

1. Biotinyl-5'-AMP:apo-[carboxylase] ligase (AMP-forming), EC 6.3.4.10, 6.3.4.11, 6.3.4.15, 6.3.4.9
   H(+) + AMP + Holo-[carboxylase] ⇌ biotinyl-5'-AMP + Apo-[carboxylase]  (intracellular)
   Genes: YPTB0273

2. biotin:CoA ligase (AMP-forming), EC 6.2.1.11, 6.3.4.10, 6.3.4.11, 6.3.4.15, 6.3.4.9
   H(+) + ATP + biotin ⇌ diphosphate(3-) + biotinyl-5'-AMP  (intracellular)
   Genes: YPTB0273

3. 7,8-Diaminononanoate:carbon-dioxide cyclo-ligase, EC 6.3.3.3
   3 H(+) + dethiobiotin(1-) + ADP + phosphate ⇌ 7,8-diaminononanoate cation + CO(2) + ATP  (intracellular)
   Genes: YPTB1185 or YPTB2191

4. 6-Carboxyhexanoyl-CoA:L-alanine C-carboxyhexanoyltransferase (decarboxylating), EC 2.3.1.47
   H(+) + L-alanine zwitterion + pimeloyl-CoA(5-) ⇌ 8-amino-7-oxononanoic acid zwitterion + CoA + CO(2)  (intracellular)
   Genes: YPTB1183

5. S-Adenosyl-L-methionine:8-amino-7-oxononanoate aminotransferase, EC 2.6.1.62
   8-amino-7-oxononanoic acid zwitterion + S-adenosyl-L-methionine ⇌ 7,8-diaminononanoate cation + S-adenosyl-4-methylthio-2-oxobutanoate  (intracellular)
   Genes: YPTB1181

6. RXN-11484.c, EC 2.3.1.47
   8-amino-7-oxononanoic acid zwitterion + CO(2) + holo-[acyl-carrier protein] ⇌ Pimelyl-[acyl-carrier protein] + L-alanine zwitterion  (intracellular)
   Genes: YPTB1183

7. pimelyl-[acyl-carrier protein] methyl ester hydrolase, EC 3.1.1.85
   Pimelyl-[acyl-carrier protein] + methanol ⇌ Pimelyl-[acyl-carrier protein] methyl ester + H2O  (intracellular)
   Genes: YPTB3771

8. glutaryl-[acp]-methyl-ester:malonyl-[acyl-carrier protein] C-acyltransferase (decarboxylating), EC 2.3.1.179, 2.3.1.41
   CO(2) + holo-[acyl-carrier protein] + 3-Ketopimeloyl-[acp] methyl ester ⇌ carboxyacetyl-[acyl-carrier protein] + Glutaryl-[acp] methyl ester  (intracellular)
   Genes: YPTB1473 or YPTB2626 or YPTB1449 or YPTB2469

9. S-adenosyl-L-methionine:malonyl-CoA O-methyltransferase, EC 2.1.1.197
   H(+) + S-adenosyl-L-homocysteine + Malonyl-[acp] methyl ester ⇌ S-adenosyl-L-methionine + carboxyacetyl-[acyl-carrier protein]  (intracellular)
   Genes: YPTB1184

10. dethiobiotin:sulfur sulfurtransferase, EC 2.8.1.6
   2 H(+) + dethiobiotin(1-) + 2 S-adenosyl-L-methionine + 2 e(-) + a sulfur acceptor ⇌ biotin + 2 5'-deoxyadenosine + 2 L-methionine zwitterion  (intracellular)
   Genes: YPTB1182

11. Biotin sulfoxide reductase, EC 1.-.-.-
   H2O + biotin + NADP(+) ⇌ H(+) + biotinate sulfoxide + NADPH  (intracellular)
   Genes: YPTB3043

12. malonyl-[acyl-carrier protein]-methyl-ester:malonyl-[acyl-carrier protein] C-acyltransferase, EC 2.3.1.179, 2.3.1.41
   CO(2) + holo-[acyl-carrier protein] + 3-Ketoglutaryl-[acp] methyl ester ⇌ carboxyacetyl-[acyl-carrier protein] + Malonyl-[acp] methyl ester  (intracellular)
   Genes: YPTB1473 or YPTB2626 or YPTB1449 or YPTB2469

13. 3-hydroxyglutaryl-[acp]-methyl-ester:NADP+ oxidoreductase, EC 1.1.1.100
   H(+) + NADPH + 3-Ketoglutaryl-[acp] methyl ester ⇌ NADP(+) + 3-Hydroxyglutaryl-[acp] methyl ester  (intracellular)
   Genes: YPTB1474 or YPTB2471

14. 3-hydroxyglutaryl-[acp]-methyl-ester hydro-lyase, EC 4.2.1.59
   H2O + Enoylglutaryl-[acp] methyl ester ⇌ 3-Hydroxyglutaryl-[acp] methyl ester  (intracellular)
   Genes: YPTB1472 or YPTB2992

15. 3-hydroxypimeloyl-[acp]-methyl-ester:NADP+ oxidoreductase, EC 1.1.1.100
   H(+) + NADPH + 3-Ketopimeloyl-[acp] methyl ester ⇌ NADP(+) + 3-Hydroxypimeloyl-[acp] methyl ester  (intracellular)
   Genes: YPTB1474 or YPTB2471

16. 3-hydroxypimeloyl-[acp]-methyl-ester hydro-lyase, EC 4.2.1.59
   H2O + Enoylpimeloyl-[acp] methyl ester ⇌ 3-Hydroxypimeloyl-[acp] methyl ester  (intracellular)
   Genes: YPTB1472 or YPTB2992

Genes: YPTB0273, YPTB1182, YPTB1185, YPTB2191, YPTB1181, YPTB1183, YPTB3771, YPTB1184, YPTB1474, YPTB2471, YPTB1472, YPTB2992, YPTB1473, YPTB2626, YPTB1449, YPTB2469, YPTB3043